1261067.4 (emmamglass/Gardnerella_Pangenome): Tyrosine metabolism
Organism: Gardnerella vaginalis JCP8151A
4 reactions and 4 genes.
The model file names no subsystems; reactions are grouped by the subsystem or pathway that their identifiers have in BiGG, VMH, KEGG or MetaCyc, so a group may be only a fragment of its pathway.
Identifiers like gvg:HMPREF0421_20841 are KEGG genes, often of other species, which seem to stand in for this genome's matching genes.

1. 3,4-Dihydroxyphenylglycolaldehyde Reductase (rxn38318_c), EC 1.1.1.1
   3,4-Dihydroxymandelaldehyde + NADH + H+ <=> 3,4-Dihydroxyphenylethyleneglycol + NAD  (cytosol)
   Genes: gvg:HMPREF0421_20841 or gvh:HMPREF9231_0240

2. 3-(4-Hydroxyphenyl)pyruvate keto-enol-isomerase (rxn02397_c), EC 5.3.2.1
   p-hydroxyphenylpyruvate => 4-Hydroxy-enol-phenylpyruvate  (cytosol)
   Genes: tee:Tel_09965

3. 5-Oxopent-3-ene-1,2,5-tricarboxylate carboxy-lyase (rxn03041_c), EC 4.1.1.68
   5-Carboxy-2-oxohept-3-enedioate + H+ => 2-Hydroxyhepta-2,4-dienedioate + CO2  (cytosol)
   Genes: aad:TC41_0457

4. rxn02885 (rxn02885_c), EC 5.3.2.M1, 5.3.3.-
   2-Oxohept-3-enedioate <=> 2-Hydroxyhepta-2,4-dienedioate  (cytosol)
   Genes: aad:TC41_0457